Bifidobacterium longum infantis ATCC 15697 (SysBioengLab/iLR578): Glycerophospholipid metabolism
Organism: Bifidobacterium longum subsp. infantis
94 reactions and 9 genes.

1. anteisopentadecanoyl-1-acylglycerol-3-phosphate O-acyltransferase, EC 2.3.1.51
   1-anteisopentadecanoyl-sn-glycerol 3-phosphate (12-methyl-tetradecanoyl, anteiso-C15) + fa4coa,Anteiso-C15:0 CoA Anteisopentadecanoyl-CoA => CoA + H+ + 1,2-dianteisopentadecanoyl-sn-glycerol 3-phosphate (12-methyl-tetradecanoyl, anteiso-C15)  (cytosol)
   Genes: Blon_0318 or Blon_0956

2. anteisopentadecanoyl-phosphatidate cytidylyltransferase, EC 2.7.7.41
   CTP + H+ + 1,2-dianteisopentadecanoyl-sn-glycerol 3-phosphate (12-methyl-tetradecanoyl, anteiso-C15) => CDP-1,2-dianteisopentadecanoylglycerol (12-methyl-tetradecanoyl, anteiso-C15) + Diphosphate  (cytosol)
   Genes: Blon_1060

3. anteisopentadecanoyl-CDPdiacylglycerolsn-glycerol-3-phosphate 3-phosphatidyltransferase, EC 2.7.8.5
   CDP-1,2-dianteisopentadecanoylglycerol (12-methyl-tetradecanoyl, anteiso-C15) + Glycerol 3-phosphate => CMP + H+ + Phosphatidylglycerophosphate (12-methyl-tetradecanoyl, anteiso-C15)  (cytosol)
   Genes: Blon_1365 or Blon_0945

4. anteisoheptadecanoyl-1-acylglycerol-3-phosphate O-acyltransferase, EC 2.3.1.51
   1-anteisoheptadecanoyl-sn-glycerol 3-phosphate (14-methyl-hexadecanoyl, anteiso-C17) + fa12coa,Anteiso-C17:0 CoA Anteisoheptadecanoyl-CoA => CoA + 1,2-dianteisoheptadecanoyl-sn-glycerol 3-phosphate (14-methyl-hexadecanoyl, anteiso-C17)  (cytosol)
   Genes: Blon_0318 or Blon_0956

5. anteisoheptadecanoyl-phosphatidate cytidylyltransferase, EC 2.7.7.41
   CTP + H+ + 1,2-dianteisoheptadecanoyl-sn-glycerol 3-phosphate (14-methyl-hexadecanoyl, anteiso-C17) => CDP-1,2-dianteisoheptadecanoylglycerol (14-methyl-hexadecanoyl, anteiso-C17) + Diphosphate  (cytosol)
   Genes: Blon_1060

6. anteisoheptadecanoyl-CDPdiacylglycerolsn-glycerol-3-phosphate 3-phosphatidyltransferase, EC 2.7.8.5
   CDP-1,2-dianteisoheptadecanoylglycerol (14-methyl-hexadecanoyl, anteiso-C17) + Glycerol 3-phosphate => CMP + H+ + Phosphatidylglycerophosphate (14-methyl-hexadecanoyl, anteiso-C17)  (cytosol)
   Genes: Blon_1365 or Blon_0945

7. isotetradecanoyl-1-acylglycerol-3-phosphate O-acyltransferase, EC 2.3.1.51
   1-isotetradecanoyl-sn-glycerol 3-phosphate (12-methyl-tridecanoyl, iso-C14) + fa1coa,Iso-C14:0 CoA Isotetradecanoyl-CoA => CoA + H+ + 1,2-diisotetradecanoyl-sn-glycerol 3-phosphate (12-methyl-tridecanoyl, iso-C14)  (cytosol)
   Genes: Blon_0318 or Blon_0956

8. isotetradecanoyl-phosphatidate cytidylyltransferase, EC 2.7.7.41
   CTP + H+ + 1,2-diisotetradecanoyl-sn-glycerol 3-phosphate (12-methyl-tridecanoyl, iso-C14) => CDP-1,2-diisotetradecanoylglycerol (12-methyl-tridecanoyl, iso-C14) + Diphosphate  (cytosol)
   Genes: Blon_1060

9. isotetradecanoyl-CDPdiacylglycerolsn-glycerol-3-phosphate 3-phosphatidyltransferase, EC 2.7.8.5
   CDP-1,2-diisotetradecanoylglycerol (12-methyl-tridecanoyl, iso-C14) + Glycerol 3-phosphate => CMP + H+ + Phosphatidylglycerophosphate (12-methyltridecanoyl, iso-C14)  (cytosol)
   Genes: Blon_1365 or Blon_0945

10. isopentadecanoyl-1-acylglycerol-3-phosphate O-acyltransferase, EC 2.3.1.51
   1-isopentadecanoyl-sn-glycerol 3-phosphate (13-methyl-tetradecanoyl, iso-C15) + fa3coa,Iso-C15:0 CoA Isopentadecanoyl-CoA => CoA + H+ + 1,2-diisopentadecanoyl-sn-glycerol 3-phosphate (13-methyl-tetradecanoyl, iso-C15)  (cytosol)
   Genes: Blon_0318 or Blon_0956

11. isopentadecanoyl-phosphatidate cytidylyltransferase, EC 2.7.7.41
   CTP + H+ + 1,2-diisopentadecanoyl-sn-glycerol 3-phosphate (13-methyl-tetradecanoyl, iso-C15) => CDP-1,2-diisopentadecanoylglycerol (13-methyl-tetradecanoyl, iso-C15) + Diphosphate  (cytosol)
   Genes: Blon_1060

12. isopentadecanoyl-CDPdiacylglycerolsn-glycerol-3-phosphate 3-phosphatidyltransferase, EC 2.7.8.5
   CDP-1,2-diisopentadecanoylglycerol (13-methyl-tetradecanoyl, iso-C15) + Glycerol 3-phosphate => CMP + H+ + Phosphatidylglycerophosphate (13-methyltetradecanoyl, iso-C15)  (cytosol)
   Genes: Blon_1365 or Blon_0945

13. isohexadecanoyl-1-acylglycerol-3-phosphate O-acyltransferase, EC 2.3.1.51
   1-isohexadecanoyl-sn-glycerol 3-phosphate (14-methyl-pentadecanoyl, iso-C16) + fa6coa,Iso-C16:0 CoA Isohexadecanoyl-CoA => CoA + H+ + 1,2-diisohexadecanoyl-sn-glycerol 3-phosphate (14-methyl-pentadecanoyl, iso-C16)  (cytosol)
   Genes: Blon_0318 or Blon_0956

14. isohexadecanoyl-phosphatidate cytidylyltransferase, EC 2.7.7.41
   CTP + H+ + 1,2-diisohexadecanoyl-sn-glycerol 3-phosphate (14-methyl-pentadecanoyl, iso-C16) => CDP-1,2-diisohexadecanoylglycerol (14-methyl-pentadecanoyl, iso-C16) + Diphosphate  (cytosol)
   Genes: Blon_1060

15. isohexadecanoyl-CDPdiacylglycerolsn-glycerol-3-phosphate 3-phosphatidyltransferase, EC 2.7.8.5
   CDP-1,2-diisohexadecanoylglycerol (14-methyl-pentadecanoyl, iso-C16) + Glycerol 3-phosphate => CMP + H+ + Phosphatidylglycerophosphate (14-methylpentadecanoyl, iso-C16)  (cytosol)
   Genes: Blon_1365 or Blon_0945

16. isoheptadecanoyl-1-acylglycerol-3-phosphate O-acyltransferase, EC 2.3.1.51
   1-isoheptadecanoyl-sn-glycerol 3-phosphate (15-methyl-hexadecanoyl, iso-C17) + fa11coa, Iso-C17:0 CoA Isoheptadecanoyl-CoA => CoA + 1,2-diisoheptadecanoyl-sn-glycerol 3-phosphate (15-methyl-hexadecanoyl, iso-C17)  (cytosol)
   Genes: Blon_0318 or Blon_0956

17. isoheptadecanoyl-phosphatidate cytidylyltransferase, EC 2.7.7.41
   CTP + H+ + 1,2-diisoheptadecanoyl-sn-glycerol 3-phosphate (15-methyl-hexadecanoyl, iso-C17) => CDP-1,2-diisoheptadecanoylglycerol (15-methyl-hexadecanoyl, iso-C17) + Diphosphate  (cytosol)
   Genes: Blon_1060

18. isoheptadecanoyl-CDPdiacylglycerolsn-glycerol-3-phosphate 3-phosphatidyltransferase, EC 2.7.8.5
   CDP-1,2-diisoheptadecanoylglycerol (15-methyl-hexadecanoyl, iso-C17) + Glycerol 3-phosphate => CMP + H+ + Phosphatidylglycerophosphate (15-methyl-hexadecanoyl, iso-C17)  (cytosol)
   Genes: Blon_1365 or Blon_0945

19. 1-tetradec-7-enoyl-sn-glycerol 3-phosphate O-acyltransferase (n-C14:1), EC 2.3.1.51
   1-tetradec-7-enoyl-sn-glycerol 3-phosphate + cis-tetradec-7-enoyl-[acyl-carrier protein] (n-C14:1) => acyl carrier protein + 1,2-ditetradec-7-enoyl-sn-glycerol 3-phosphate  (cytosol)
   Genes: Blon_0318 or Blon_0956

20. CDP-diacylglycerol synthetase (n-C14:1), EC 2.7.7.41
   CTP + H+ + 1,2-ditetradec-7-enoyl-sn-glycerol 3-phosphate => CDP-1,2-ditetradec-7-enoylglycerol + Diphosphate  (cytosol)
   Genes: Blon_1060

21. Phosphatidylglycerol synthase (n-C14:1), EC 2.7.8.5
   CDP-1,2-ditetradec-7-enoylglycerol + Glycerol 3-phosphate => CMP + H+ + Phosphatidylglycerophosphate (ditetradec-7-enoyl, n-C14:1)  (cytosol)
   Genes: Blon_1365 or Blon_0945

22. 1-hexadec-7-enoyl-sn-glycerol 3-phosphate O-acyltransferase (n-C16:1), EC 2.3.1.51
   1-hexadec-9-enoyl-sn-glycerol 3-phosphate + cis-hexadec-9-enoyl-[acyl-carrier protein] (n-C16:1) => acyl carrier protein + 1,2-dihexadec-9-enoyl-sn-glycerol 3-phosphate  (cytosol)
   Genes: Blon_0318 or Blon_0956

23. CDP-diacylglycerol synthetase (n-C16:1), EC 2.7.7.41
   CTP + H+ + 1,2-dihexadec-9-enoyl-sn-glycerol 3-phosphate => CDP-1,2-dihexadec-9-enoylglycerol + Diphosphate  (cytosol)
   Genes: Blon_1060

24. Phosphatidylglycerol synthase (n-C16:1), EC 2.7.8.5
   CDP-1,2-dihexadec-9-enoylglycerol + Glycerol 3-phosphate => CMP + H+ + Phosphatidylglycerophosphate (dihexadec-9-enoyl, n-C16:1)  (cytosol)
   Genes: Blon_1365 or Blon_0945

25. 1-octadec-7-enoyl-sn-glycerol 3-phosphate O-acyltransferase (n-C18:1), EC 2.3.1.51
   1-octadec-11-enoyl-sn-glycerol 3-phosphate + cis-octadec-11-enoyl-[acyl-carrier protein] (n-C18:1) => acyl carrier protein + 1,2-dioctadec-11-enoyl-sn-glycerol 3-phosphate  (cytosol)
   Genes: Blon_0318 or Blon_0956

26. CDP-diacylglycerol synthetase (n-C18:1), EC 2.7.7.41
   CTP + H+ + 1,2-dioctadec-11-enoyl-sn-glycerol 3-phosphate => CDP-1,2-dioctadec-11-enoylglycerol + Diphosphate  (cytosol)
   Genes: Blon_1060

27. Phosphatidylglycerol synthase (n-C18:1), EC 2.7.8.5
   CDP-1,2-dioctadec-11-enoylglycerol + Glycerol 3-phosphate => CMP + H+ + Phosphatidylglycerophosphate (dioctadec-11-enoyl, n-C18:1)  (cytosol)
   Genes: Blon_1365 or Blon_0945

28. Glycerophosphodiester Phosphodiesterase (Glycerophosphocholine), EC 3.1.4.2, 3.1.4.46
   sn-Glycero-3-phosphocholine + H2O => Choline + Glycerol 3-phosphate + H+  (cytosol)
   Genes: Blon_2365 or Blon_2370

29. Glycerol-3-Phosphate Dehydrogenase (NAD), EC 1.1.1.94
   Glycerol 3-phosphate + NAD+ <=> Dihydroxyacetone phosphate + H+ + NADH  (cytosol)
   Genes: Blon_0319

30. glycerol-3-phosphate dehydrogenase (NADP), EC 1.1.1.94
   Glycerol 3-phosphate + NADP+ <=> Dihydroxyacetone phosphate + H+ + NADPH  (cytosol)
   Genes: Blon_0319

31. Phosphatidylglycerol synthase (n-C12:0), EC 2.7.8.5
   CDP-1,2-didodecanoylglycerol + Glycerol 3-phosphate => CMP + H+ + Phosphatidylglycerophosphate (didodecanoyl, n-C12:0)  (cytosol)
   Genes: Blon_1365 or Blon_0945

32. Phosphatidylglycerol synthase (n-C14:0), EC 2.7.8.5
   CDP-1,2-ditetradecanoylglycerol + Glycerol 3-phosphate => CMP + H+ + Phosphatidylglycerophosphate (ditetradecanoyl, n-C14:0)  (cytosol)
   Genes: Blon_1365 or Blon_0945

33. Phosphatidylglycerol synthase (n-C16:0), EC 2.7.8.5
   CDP-1,2-dihexadecanoylglycerol + Glycerol 3-phosphate => CMP + H+ + Phosphatidylglycerophosphate (dihexadecanoyl, n-C16:0)  (cytosol)
   Genes: Blon_1365 or Blon_0945

34. Phosphatidylglycerol synthase (n-C18:0), EC 2.7.8.5
   CDP-1,2-dioctadecanoylglycerol + Glycerol 3-phosphate => CMP + H+ + Phosphatidylglycerophosphate (dioctadecanoyl, n-C18:0)  (cytosol)
   Genes: Blon_1365 or Blon_0945

35. 12acpg3p
   Dodecanoyl-ACP (n-C12:0ACP) + Glycerol 3-phosphate => 1-acyl-sn-glycerol 3-phosphate(2-) + acyl carrier protein  (cytosol)
   Genes: Blon_0956

36. 1-tetradecanoyl-sn-glycerol 3-phosphate O-acyltransferase (n-C12:0), EC 2.3.1.51
   1-acyl-sn-glycerol 3-phosphate(2-) + Dodecanoyl-ACP (n-C12:0ACP) => acyl carrier protein + 1,2-didodecanoyl-sn-glycerol 3-phosphate  (cytosol)
   Genes: Blon_0318 or Blon_0956

37. CDP-diacylglycerol synthetase (n-C12:0), EC 2.7.7.41
   CTP + H+ + 1,2-didodecanoyl-sn-glycerol 3-phosphate => CDP-1,2-didodecanoylglycerol + Diphosphate  (cytosol)
   Genes: Blon_1060

38. Lysophospholipase L1 (2-acylglycerophosphotidate, n-C12:0), EC 3.1.1.5
   1-acyl-sn-glycerol 3-phosphate(2-) + H2O => laurate + Glycerol 3-phosphate + H+  (cytosol)
   Genes: Blon_0085

39. 14acpg3p
   Glycerol 3-phosphate + Myristoyl-ACP (n-C14:0ACP) => 1-tetradecanoyl-sn-glycerol 3-phosphate + acyl carrier protein  (cytosol)
   Genes: Blon_0956

40. myristoyl-1-acylglycerol-3-phosphate O-acyltransferase, EC 2.3.1.51
   1-tetradecanoyl-sn-glycerol 3-phosphate + Tetradecanoyl-CoA (n-C14:0CoA) => CoA + 1,2-ditetradecanoyl-sn-glycerol 3-phosphate  (cytosol)
   Genes: Blon_0318 or Blon_0956

41. CDP-diacylglycerol synthetase (n-C14:0), EC 2.7.7.41
   CTP + H+ + 1,2-ditetradecanoyl-sn-glycerol 3-phosphate => CDP-1,2-ditetradecanoylglycerol + Diphosphate  (cytosol)
   Genes: Blon_1060

42. 1-tetradecanoyl-sn-glycerol 3-phosphate O-acyltransferase (n-C14:0), EC 2.3.1.51
   1-tetradecanoyl-sn-glycerol 3-phosphate + Myristoyl-ACP (n-C14:0ACP) => acyl carrier protein + 1,2-ditetradecanoyl-sn-glycerol 3-phosphate  (cytosol)
   Genes: Blon_0318 or Blon_0956

43. Lysophospholipase L1 (2-acylglycerophosphotidate, n-C14:0), EC 3.1.1.5
   1-tetradecanoyl-sn-glycerol 3-phosphate + H2O => Glycerol 3-phosphate + H+ + tetradecanoate (n-C14:0)  (cytosol)
   Genes: Blon_0085

44. 16acpg3p
   Glycerol 3-phosphate + Palmitoyl-ACP (n-C16:0ACP) => 1-hexadecanoyl-sn-glycerol 3-phosphate + acyl carrier protein  (cytosol)
   Genes: Blon_0956

45. palmitoyl-1-acylglycerol-3-phosphate O-acyltransferase, EC 2.3.1.51
   1-hexadecanoyl-sn-glycerol 3-phosphate + Palmitoyl-CoA (n-C16:0CoA) => CoA + 1,2-dihexadecanoyl-sn-glycerol 3-phosphate  (cytosol)
   Genes: Blon_0318 or Blon_0956

46. CDP-diacylglycerol synthetase (n-C16:0), EC 2.7.7.41
   CTP + H+ + 1,2-dihexadecanoyl-sn-glycerol 3-phosphate => CDP-1,2-dihexadecanoylglycerol + Diphosphate  (cytosol)
   Genes: Blon_1060

47. 1-hexadecanoyl-sn-glycerol 3-phosphate O-acyltransferase (n-C16:0), EC 2.3.1.51
   1-hexadecanoyl-sn-glycerol 3-phosphate + Palmitoyl-ACP (n-C16:0ACP) => acyl carrier protein + 1,2-dihexadecanoyl-sn-glycerol 3-phosphate  (cytosol)
   Genes: Blon_0318 or Blon_0956

48. Lysophospholipase L1 (2-acylglycerophosphotidate, n-C16:0), EC 3.1.1.5
   1-hexadecanoyl-sn-glycerol 3-phosphate + H2O => Glycerol 3-phosphate + H+ + Hexadecanoate (n-C16:0)  (cytosol)
   Genes: Blon_0085

49. 18acpg3p
   Glycerol 3-phosphate + octdACP => 1-octadecanoyl-sn-glycerol 3-phosphate + acyl carrier protein  (cytosol)
   Genes: Blon_0956

50. stearoyl-1-acylglycerol-3-phosphate O-acyltransferase, EC 2.3.1.51
   1-octadecanoyl-sn-glycerol 3-phosphate + Stearoyl-CoA (n-C18:0CoA) => CoA + 1,2-dioctadecanoyl-sn-glycerol 3-phosphate  (cytosol)
   Genes: Blon_0318 or Blon_0956

51. CDP-diacylglycerol synthetase (n-C18:0), EC 2.7.7.41
   CTP + H+ + 1,2-dioctadecanoyl-sn-glycerol 3-phosphate => CDP-1,2-dioctadecanoylglycerol + Diphosphate  (cytosol)
   Genes: Blon_1060

52. 1-octadecanoyl-sn-glycerol 3-phosphate O-acyltransferase (n-C18:0), EC 2.3.1.51
   1-octadecanoyl-sn-glycerol 3-phosphate + Octadecanoyl-ACP (n-C18:0ACP) => acyl carrier protein + 1,2-dioctadecanoyl-sn-glycerol 3-phosphate  (cytosol)
   Genes: Blon_0318 or Blon_0956

53. Lysophospholipase L1 (2-acylglycerophosphotidate, n-C18:0), EC 3.1.1.5
   1-octadecanoyl-sn-glycerol 3-phosphate + H2O => Glycerol 3-phosphate + H+ + octadecanoate (n-C18:0)  (cytosol)
   Genes: Blon_0085

54. Lysophospholipase L1 (2-acylglycerophosphotidate, n-C14:1), EC 3.1.1.5
   1-tetradec-7-enoyl-sn-glycerol 3-phosphate + H2O => Glycerol 3-phosphate + H+ + tetradecenoate (n-C14:1)  (cytosol)
   Genes: Blon_0085

55. Lysophospholipase L1 (2-acylglycerophosphotidate, n-C16:1), EC 3.1.1.5
   1-hexadec-9-enoyl-sn-glycerol 3-phosphate + H2O => Glycerol 3-phosphate + H+ + Hexadecenoate (n-C16:1)  (cytosol)
   Genes: Blon_0085

56. Lysophospholipase L1 (2-acylglycerophosphotidate, n-C18:1), EC 3.1.1.5
   1-octadec-11-enoyl-sn-glycerol 3-phosphate + H2O => Glycerol 3-phosphate + H+ + octadecenoate (n-C18:1)  (cytosol)
   Genes: Blon_0085

57. Lysophospholipase L1 (2-acylglycerophosphoethanolamine, n-C12:0), EC 3.1.1.5
   1-Acyl-sn-glycero-3-phosphoethanolamine (n-C12:0) + H2O => laurate + sn-Glycero-3-phosphoethanolamine + H+  (cytosol)
   Genes: Blon_0085

58. Glycerophosphodiester phosphodiesterase (Glycerophosphoethanolamine), EC 3.1.4.46
   sn-Glycero-3-phosphoethanolamine + H2O => Ethanolamine + Glycerol 3-phosphate + H+  (cytosol)
   Genes: Blon_2365 or Blon_2370

59. Lysophospholipase L1 (2-acylglycerophosphoethanolamine, n-C14:0), EC 3.1.1.5
   1-Acyl-sn-glycero-3-phosphoethanolamine (n-C14:0) + H2O => sn-Glycero-3-phosphoethanolamine + H+ + tetradecanoate (n-C14:0)  (cytosol)
   Genes: Blon_0085

60. Lysophospholipase L1 (2-acylglycerophosphoethanolamine, n-C14:1), EC 3.1.1.5
   1-Acyl-sn-glycero-3-phosphoethanolamine (n-C14:1) + H2O => sn-Glycero-3-phosphoethanolamine + H+ + tetradecenoate (n-C14:1)  (cytosol)
   Genes: Blon_0085

61. Lysophospholipase L1 (2-acylglycerophosphoethanolamine, n-C16:0), EC 3.1.1.5
   1-Acyl-sn-glycero-3-phosphoethanolamine (n-C16:0) + H2O => sn-Glycero-3-phosphoethanolamine + H+ + Hexadecanoate (n-C16:0)  (cytosol)
   Genes: Blon_0085

62. Lysophospholipase L1 (2-acylglycerophosphoethanolamine, n-C16:1), EC 3.1.1.5
   1-Acyl-sn-glycero-3-phosphoethanolamine (n-C16:1) + H2O => sn-Glycero-3-phosphoethanolamine + H+ + Hexadecenoate (n-C16:1)  (cytosol)
   Genes: Blon_0085

63. Lysophospholipase L1 (2-acylglycerophosphoethanolamine, n-C18:0), EC 3.1.1.5
   1-Acyl-sn-glycero-3-phosphoethanolamine (n-C18:0) + H2O => sn-Glycero-3-phosphoethanolamine + H+ + octadecanoate (n-C18:0)  (cytosol)
   Genes: Blon_0085

64. Lysophospholipase L1 (2-acylglycerophosphoethanolamine, n-C18:1), EC 3.1.1.5
   1-Acyl-sn-glycero-3-phosphoethanolamine (n-C18:1) + H2O => sn-Glycero-3-phosphoethanolamine + H+ + octadecenoate (n-C18:1)  (cytosol)
   Genes: Blon_0085

65. Lysophospholipase L1 (2-acylglycerophosphoglycerol, n-C12:0), EC 3.1.1.5
   1-Acyl-sn-glycero-3-phosphoglycerol (n-C12:0) + H2O => laurate + Glycerophosphoglycerol + H+  (cytosol)
   Genes: Blon_0085

66. Glycerophosphodiester phosphodiesterase (Glycerophosphoglycerol), EC 3.1.4.46
   Glycerophosphoglycerol + H2O => Glycerol 3-phosphate + Glycerol + H+  (cytosol)
   Genes: Blon_2365 or Blon_2370

67. Glycerol Kinase, EC 2.7.1.30
   ATP + Glycerol => ADP + Glycerol 3-phosphate + H+  (cytosol)

68. Lysophospholipase L1 (2-acylglycerophosphoglycerol, n-C14:0), EC 3.1.1.5
   1-Acyl-sn-glycero-3-phosphoglycerol (n-C14:0) + H2O => Glycerophosphoglycerol + H+ + tetradecanoate (n-C14:0)  (cytosol)
   Genes: Blon_0085

69. Lysophospholipase L1 (2-acylglycerophosphoglycerol, n-C14:1), EC 3.1.1.5
   1-Acyl-sn-glycero-3-phosphoglycerol (n-C14:1) + H2O => Glycerophosphoglycerol + H+ + tetradecenoate (n-C14:1)  (cytosol)
   Genes: Blon_0085

70. Lysophospholipase L1 (2-acylglycerophosphoglycerol, n-C16:0), EC 3.1.1.5
   1-Acyl-sn-glycero-3-phosphoglycerol (n-C16:0) + H2O => Glycerophosphoglycerol + H+ + Hexadecanoate (n-C16:0)  (cytosol)
   Genes: Blon_0085

71. Lysophospholipase L1 (2-acylglycerophosphoglycerol, n-C16:1), EC 3.1.1.5
   1-Acyl-sn-glycero-3-phosphoglycerol (n-C16:1) + H2O => Glycerophosphoglycerol + H+ + Hexadecenoate (n-C16:1)  (cytosol)
   Genes: Blon_0085

72. Lysophospholipase L1 (2-acylglycerophosphoglycerol, n-C18:0), EC 3.1.1.5
   1-Acyl-sn-glycero-3-phosphoglycerol (n-C18:0) + H2O => Glycerophosphoglycerol + H+ + octadecanoate (n-C18:0)  (cytosol)
   Genes: Blon_0085

73. Lysophospholipase L1 (2-acylglycerophosphoglycerol, n-C18:1), EC 3.1.1.5
   1-Acyl-sn-glycero-3-phosphoglycerol (n-C18:1) + H2O => Glycerophosphoglycerol + H+ + octadecenoate (n-C18:1)  (cytosol)
   Genes: Blon_0085

74. Lysophospholipase L2 (2-acylglycerophosphotidate, n-C12:0), EC 3.1.1.5
   2-dodecanoyl-sn-glycerol 3-phosphate + H2O => laurate + Glycerol 3-phosphate + 2 H+  (cytosol)
   Genes: Blon_0085

75. Lysophospholipase L2 (2-acylglycerophosphotidate, n-C14:0), EC 3.1.1.5
   2-tetradecanoyl-sn-glycerol 3-phosphate + H2O => Glycerol 3-phosphate + 2 H+ + tetradecanoate (n-C14:0)  (cytosol)
   Genes: Blon_0085

76. Lysophospholipase L2 (2-acylglycerophosphotidate, n-C14:1), EC 3.1.1.5
   2-tetradec-7-enoyl-sn-glycerol 3-phosphate + H2O => Glycerol 3-phosphate + 2 H+ + tetradecenoate (n-C14:1)  (cytosol)
   Genes: Blon_0085

77. Lysophospholipase L2 (2-acylglycerophosphotidate, n-C16:0), EC 3.1.1.5
   2-hexadecanoyl-sn-glycerol 3-phosphate + H2O => Glycerol 3-phosphate + 2 H+ + Hexadecanoate (n-C16:0)  (cytosol)
   Genes: Blon_0085

78. Lysophospholipase L2 (2-acylglycerophosphotidate, n-C16:1), EC 3.1.1.5
   2-hexadec-9-enoyl-sn-glycerol 3-phosphate + H2O => Glycerol 3-phosphate + 2 H+ + Hexadecenoate (n-C16:1)  (cytosol)
   Genes: Blon_0085

79. Lysophospholipase L2 (2-acylglycerophosphotidate, n-C18:0), EC 3.1.1.5
   2-octadecanoyl-sn-glycerol 3-phosphate + H2O => Glycerol 3-phosphate + 2 H+ + octadecanoate (n-C18:0)  (cytosol)
   Genes: Blon_0085

80. Lysophospholipase L2 (2-acylglycerophosphotidate, n-C18:1), EC 3.1.1.5
   2-octadec-11-enoyl-sn-glycerol 3-phosphate + H2O => Glycerol 3-phosphate + 2 H+ + octadecenoate (n-C18:1)  (cytosol)
   Genes: Blon_0085

81. Lysophospholipase L2 (2-acylglycerophosphoethanolamine, n-C12:0), EC 3.1.1.5
   2-Acyl-sn-glycero-3-phosphoethanolamine (n-C12:0) + H2O => laurate + sn-Glycero-3-phosphoethanolamine + H+  (cytosol)
   Genes: Blon_0085

82. Lysophospholipase L2 (2-acylglycerophosphoethanolamine, n-C14:0), EC 3.1.1.5
   2-Acyl-sn-glycero-3-phosphoethanolamine (n-C14:0) + H2O => sn-Glycero-3-phosphoethanolamine + H+ + tetradecanoate (n-C14:0)  (cytosol)
   Genes: Blon_0085

83. Lysophospholipase L2 (2-acylglycerophosphoethanolamine, n-C14:1), EC 3.1.1.5
   2-Acyl-sn-glycero-3-phosphoethanolamine (n-C14:1) + H2O => sn-Glycero-3-phosphoethanolamine + H+ + tetradecenoate (n-C14:1)  (cytosol)
   Genes: Blon_0085

84. Lysophospholipase L2 (2-acylglycerophosphoethanolamine, n-C16:0), EC 3.1.1.5
   2-Acyl-sn-glycero-3-phosphoethanolamine (n-C16:0) + H2O => sn-Glycero-3-phosphoethanolamine + H+ + Hexadecanoate (n-C16:0)  (cytosol)
   Genes: Blon_0085

85. Lysophospholipase L2 (2-acylglycerophosphoethanolamine, n-C16:1), EC 3.1.1.5
   2-Acyl-sn-glycero-3-phosphoethanolamine (n-C16:1) + H2O => sn-Glycero-3-phosphoethanolamine + H+ + Hexadecenoate (n-C16:1)  (cytosol)
   Genes: Blon_0085

86. Lysophospholipase L2 (2-acylglycerophosphoethanolamine, n-C18:0), EC 3.1.1.5
   2-Acyl-sn-glycero-3-phosphoethanolamine (n-C18:0) + H2O => sn-Glycero-3-phosphoethanolamine + H+ + octadecanoate (n-C18:0)  (cytosol)
   Genes: Blon_0085

87. Lysophospholipase L2 (2-acylglycerophosphoethanolamine, n-C18:1), EC 3.1.1.5
   2-Acyl-sn-glycero-3-phosphoethanolamine (n-C18:1) + H2O => sn-Glycero-3-phosphoethanolamine + H+ + octadecenoate (n-C18:1)  (cytosol)
   Genes: Blon_0085

88. Lysophospholipase L2 (2-acylglycerophosphoglycerol, n-C12:0), EC 3.1.1.5
   2-Acyl-sn-glycero-3-phosphoglycerol (n-C12:0) + H2O => laurate + Glycerophosphoglycerol + H+  (cytosol)
   Genes: Blon_0085

89. Lysophospholipase L2 (2-acylglycerophosphoglycerol, n-C14:0), EC 3.1.1.5
   2-Acyl-sn-glycero-3-phosphoglycerol (n-C14:0) + H2O => Glycerophosphoglycerol + H+ + tetradecanoate (n-C14:0)  (cytosol)
   Genes: Blon_0085

90. Lysophospholipase L2 (2-acylglycerophosphoglycerol, n-C14:1), EC 3.1.1.5
   2-Acyl-sn-glycero-3-phosphoglycerol (n-C14:1) + H2O => Glycerophosphoglycerol + H+ + tetradecenoate (n-C14:1)  (cytosol)
   Genes: Blon_0085

91. Lysophospholipase L2 (2-acylglycerophosphoglycerol, n-C16:0), EC 3.1.1.5
   2-Acyl-sn-glycero-3-phosphoglycerol (n-C16:0) + H2O => Glycerophosphoglycerol + H+ + Hexadecanoate (n-C16:0)  (cytosol)
   Genes: Blon_0085

92. Lysophospholipase L2 (2-acylglycerophosphoglycerol, n-C16:1), EC 3.1.1.5
   2-Acyl-sn-glycero-3-phosphoglycerol (n-C16:1) + H2O => Glycerophosphoglycerol + H+ + Hexadecenoate (n-C16:1)  (cytosol)
   Genes: Blon_0085

93. Lysophospholipase L2 (2-acylglycerophosphoglycerol, n-C18:0), EC 3.1.1.5
   2-Acyl-sn-glycero-3-phosphoglycerol (n-C18:0) + H2O => Glycerophosphoglycerol + H+ + octadecanoate (n-C18:0)  (cytosol)
   Genes: Blon_0085

94. Lysophospholipase L2 (2-acylglycerophosphoglycerol, n-C18:1), EC 3.1.1.5
   2-Acyl-sn-glycero-3-phosphoglycerol (n-C18:1) + H2O => Glycerophosphoglycerol + H+ + octadecenoate (n-C18:1)  (cytosol)
   Genes: Blon_0085